Cysteine Metabolism in Brevibacillus brevis NBRC 100599 NBRC 100599 47
Subsystem of EMBL GEMs Brevibacillus brevis NBRC 100599 NBRC 100599 47, a genome-scale metabolic model of Brevibacillus brevis NBRC 100599 NBRC 100599 47. It holds 14 reactions and 20 genes.
The model file names no subsystems; reactions are grouped by the subsystem or pathway that their identifiers have in BiGG, VMH, KEGG or MetaCyc, so a group may be only a fragment of its pathway.

1. Alanyl aminopeptidase (cys-gly) (AMPTASECG), EC 3.4.13.18
   Cys-Gly + H2O => L-Cysteine + Glycine  (cytosol)
   Genes: WP_012685609.1 or WP_015892985.1

2. Cysteine synthase  Thiosulfate (AHSERL4), EC 2.5.1.47, 2.5.1.49, 4.2.99.8
   O-Acetyl-L-serine + Reduced thioredoxin + Thiosulfate <=> Acetate + L-Cysteine + H+ + Sulfite + Oxidized thioredoxin  (cytosol)
   Genes: WP_012683940.1

3. Cysteine Desulfhydrase (CYSDS), EC 4.4.1.8
   L-Cysteine + H2O => Hydrogen sulfide + Ammonium + Pyruvate  (cytosol)
   Genes: WP_015892136.1 or WP_015892935.1 or WP_015893710.1

4. Cysteine synthase (CYSS), EC 2.5.1.65
   O-Acetyl-L-serine + Hydrogen sulfide => Acetate + L-Cysteine + H+  (cytosol)
   Genes: WP_012683940.1 or WP_012684196.1 or WP_012685441.1 or WP_015891482.1 or WP_015893421.1

5. Cysteine desulfurase (CYSDSF)
   L-Cysteine => L-Alanine + Sulfur  (cytosol)
   Genes: WP_012685609.1

6. Cysteine transaminase (CYSTA), EC 2.6.1.3
   2-Oxoglutarate + L-Cysteine <=> L-Glutamate + Mercaptopyruvate  (cytosol)
   Genes: WP_041749626.1

7. Cysteine synthase (CYSS_2), EC 2.5.1.47, 2.5.1.65
   O-Acetyl-L-serine + Hydrogen sulfide => Acetate + L-Cysteine  (cytosol)
   Genes: WP_012683940.1

8. Sulfate adenyltransferase (SADT2), EC 2.7.7.4
   ATP + GTP + H2O + Sulfate => Adenosine 5'-phosphosulfate + GDP + Phosphate + Diphosphate  (cytosol)
   Genes: WP_012683980.1

9. Adenylyl-sulfate kinase (ADSK), EC 2.7.1.25
   Adenosine 5'-phosphosulfate + ATP => ADP + H+ + 3'-Phosphoadenylyl sulfate  (cytosol)
   Genes: WP_015892498.1 or WP_015892508.1

10. Phosphoadenylyl-sulfate reductase (thioredoxin) (PAPSR), EC 1.8.4.8
   3'-Phosphoadenylyl sulfate + Reduced thioredoxin => 2 H+ + Adenosine 3',5'-bisphosphate + Sulfite + Oxidized thioredoxin  (cytosol)
   Genes: trxA or WP_015892510.1

11. 3',5'-bisphosphate nucleotidase (BPNT), EC 3.1.3.7
   H2O + Adenosine 3',5'-bisphosphate => AMP + Phosphate  (cytosol)
   Genes: WP_015892287.1

12. Serine O-acetyltransferase (SERAT), EC 2.3.1.30
   Acetyl-CoA + L-Serine <=> O-Acetyl-L-serine + CoA  (cytosol)
   Genes: cysE or WP_012684007.1

13. O-acetyl-L-serine sulfhydrylase (SLCYSS), EC 2.5.1.47
   O-Acetyl-L-serine + Thiosulfate => Acetate + S-Sulfo-L-cysteine  (cytosol)
   Genes: WP_012683940.1 or WP_015891755.1 or WP_015892136.1

14. S-sulfo-L-cysteine sulfite lyase (SCYSSL)
   2 Reduced glutathione + S-Sulfo-L-cysteine => L-Cysteine + Oxidized glutathione + H+ + Sulfite  (cytosol)

Genes: WP_015892498.1, WP_015892508.1, WP_012683940.1, WP_012685609.1, WP_015892985.1, WP_015892287.1, WP_015892136.1, WP_015892935.1, WP_015893710.1, WP_012684196.1, WP_012685441.1, WP_015891482.1, WP_015893421.1, WP_041749626.1, trxA, WP_015892510.1, WP_012683980.1, cysE, WP_012684007.1, WP_015891755.1